One subsystem of L_lactis_fbc (behzadk/ParaGEM), a genome-scale metabolic model of an organism or community that the file does not name: 10 reactions and 10 genes.
The model file names no subsystems; reactions are grouped by the subsystem or pathway that their identifiers have in BiGG, VMH, KEGG or MetaCyc, so a group may be only a fragment of its pathway.

reaction | equation | compartment | EC | gene rule | PMID
Calcium transport via ABC system | ATP [cytosol] + H2O [cytosol] + Calcium [extracellular space] => ADP [cytosol] + Calcium [cytosol] + H+ [cytosol] + Phosphate [cytosol] | several | 3.6.3.8 | AAK05464_1 | -
Cytochrome oxidase bo3 (ubiquinol-8: 4 protons) (periplasm) | 4 H+ [cytosol] + 0.5 O2 [cytosol] + Ubiquinol-8 [cytosol] => H2O [cytosol] + Ubiquinone-8 [cytosol] + 4 H+ [periplasm] | several | - | - | -
Glycerol-3-phosphate dehydrogenase (ubiquinone-8) | Glycerol 3-phosphate + Ubiquinone-8 => Dihydroxyacetone phosphate + Ubiquinol-8 | cytosol | - | AAK05343_1 | -
Glycerol-3-phosphate dehydrogenase (menaquinone-8) | Glycerol 3-phosphate + Menaquinone 8 => Dihydroxyacetone phosphate + Menaquinol 8 | cytosol | - | AAK05343_1 | -
Glycerol-3-phosphate dehydrogenase (demethylmenaquinone-8) | 2-Demethylmenaquinone 8 + Glycerol 3-phosphate => 2-Demethylmenaquinol 8 + Dihydroxyacetone phosphate | cytosol | 1.1.99.5 | AAK05343_1 | -
L-Lactate dehydrogenase (ubiquinone) | L-Lactate + Ubiquinone-8 => Pyruvate + Ubiquinol-8 | cytosol | 1.1.2.3 | AAK05831_1 and AAK05832_1 and AAK05833_1 | -
Pyruvate oxidase | H2O + Pyruvate + Ubiquinone-8 => Acetate + CO2 + Ubiquinol-8 | cytosol | - | AAK06142_1 | -
L-Lactate dehydrogenase (menaquinone) | L-Lactate + Menaquinone 8 => Menaquinol 8 + Pyruvate | cytosol | 1.1.2.3 | AAK05831_1 and AAK05832_1 and AAK05833_1 | -
NADPH Quinone Reductase (Ubiquinone-8) | H+ + NADPH + Ubiquinone-8 => NADP+ + Ubiquinol-8 | cytosol | - | AAK04815_1 | -
Thioredoxin reductase (NADPH) | H+ + NADPH + Oxidized thioredoxin => NADP+ + Reduced thioredoxin | cytosol | 1.8.1.9 | AAK04436_1 or AAK05038_1 or AAK05745_1 | -

Subsystem: Oxidative Phosphorylation